# Mismatch repair - Escherichia coli O145:H28 RM13516 (EHEC)
KEGG pathway ecoh03430
Organism: Escherichia coli O145:H28 RM13516 (EHEC) (Prokaryotes > Bacteria > Enterobacteria > Escherichia)
The steps and any description are KEGG's general ones. This genome's genes are matched to them by orthology.
Class: Genetic Information Processing > Replication and repair

DNA mismatch repair (MMR) is a highly conserved biological pathway that plays a key role in maintaining genomic stability. MMR corrects DNA mismatches generated during DNA replication, thereby preventing mutations from becoming permanent in dividing cells. MMR also suppresses homologous recombination and was recently shown to play a role in DNA damage signaling. Defects in MMR are associated with genome-wide instability, predisposition to certain types of cancer including HNPCC, resistance to certain chemotherapeutic agents, and abnormalities in meiosis and sterility in mammalian systems. The Escherichia coli MMR pathway has been extensively studied and is well characterized. In E. coli, the mismatch-activated MutS-MutL-ATP complex licenses MutH to incise the nearest unmethylated GATC sequence. UvrD and an exonuclease generate a gap. This gap is filled by pol III and DNA ligase. The GATC sites are then methylated by Dam. Several human MMR proteins have been identified based on their homology to E. coli MMR proteins. These include human homologs of MutS and MutL. Although E. coli MutS and MutL proteins are homodimers, human MutS and MutL homologs are heterodimers. The role of hemimethylated dGATC sites as a signal for strand discrimination is not conserved from E. coli to human. Human MMR is presumed to be nick-directed in vivo, and is thought to discriminate daughter and template strands using a strand-specific nick.

## Genes
mutS (ECRM13516_3452): DNA mismatch repair protein MutS [K03555]
mutL (ECRM13516_5177): DNA mismatch repair protein MutL [K03572]
mutH (ECRM13516_3559): DNA mismatch repair endonuclease MutH [K03573]
uvrD (ECRM13516_4662): ATP-dependent DNA helicase UvrD/PcrA [K03657; EC 5.6.2.4]
ECRM13516_2599: Exodeoxyribonuclease I [K01141; EC 3.1.11.1]
xseA (ECRM13516_3192): Exodeoxyribonuclease VII large subunit [K03601; EC 3.1.11.6]
xseB (ECRM13516_0405): Exodeoxyribonuclease VII small subunit [K03602; EC 3.1.11.6]
ECRM13516_2255: Exodeoxyribonuclease X [K10857; EC 3.1.11.-]
recJ (ECRM13516_3612): Single-stranded-DNA-specific exonuclease RecJ [K07462; EC 3.1.-.-]
ECRM13516_5515: Single-stranded DNA-binding protein [K03111]
ssb (ECRM13516_4933): Single-stranded DNA-binding protein [K03111]
dnaE (ECRM13516_0194): DNA polymerase III alpha subunit [K02337; EC 2.7.7.7]
dnaN (ECRM13516_4551): DNA polymerase III beta subunit [K02338; EC 2.7.7.7]
dnaX (ECRM13516_0454): DNA polymerase III subunits gamma and tau [K02343; EC 2.7.7.7]
holA (ECRM13516_0609): DNA polymerase III delta subunit [K02340; EC 2.7.7.7]
holB (ECRM13516_1348): DNA polymerase III delta prime subunit [K02341; EC 2.7.7.7]
dnaQ (ECRM13516_0226): DNA polymerase III epsilon subunit [K02342; EC 2.7.7.7]
holE (ECRM13516_2253): DNA polymerase III theta subunit [K02345; EC 2.7.7.7]
holC (ECRM13516_5089): DNA polymerase III chi subunit [K02339; EC 2.7.7.7]
holD (ECRM13516_5346): DNA polymerase III psi subunit [K02344; EC 2.7.7.7]
ligA (ECRM13516_3097): DNA ligase [K01972; EC 6.5.1.2]
ligB (ECRM13516_4436): DNA ligase, LigB [K01972; EC 6.5.1.2]
dam (ECRM13516_4127): Methyl-directed repair DNA adenine methylase [K06223; EC 2.1.1.72]
